One subsystem of iCN718 strain model 509170.6, a genome-scale metabolic model of Acinetobacter baumannii strain 509170.6: 11 reactions and 9 genes.

1. UDP-N-acetylmuramoyl-L-alanine synthetase, EC 6.3.2.8
   L-Alanine + ATP C10H12N5O13P3 + UDP-N-acetylmuramate => ADP C10H12N5O10P2 + H+ + Phosphate + UDP-N-acetylmuramoyl-L-alanine  (cytosol)
   Genes: ABAYE0149

2. UDP-N-acetylmuramoyl-L-alanyl-D-glutamate synthetase, EC 6.3.2.9
   ATP C10H12N5O13P3 + D-Glutamate + UDP-N-acetylmuramoyl-L-alanine => ADP C10H12N5O10P2 + H+ + Phosphate + UDP-N-acetylmuramoyl-L-alanyl-D-glutamate  (cytosol)
   Genes: ABAYE3524

3. UDP-N-acetylmuramoyl-L-alanyl-D-glutamyl-meso-2,6-diaminopimelate synthetase, EC 6.3.2.13
   Meso-2,6-Diaminoheptanedioate + ATP C10H12N5O13P3 + UDP-N-acetylmuramoyl-L-alanyl-D-glutamate => ADP C10H12N5O10P2 + H+ + Phosphate + UDP-N-acetylmuramoyl-L-alanyl-D-gamma-glutamyl-meso-2,6-diaminopimelate  (cytosol)
   Genes: ABAYE0283

4. UDP-N-acetylmuramoyl-L-alanyl-D-glutamyl-meso-2,6-diaminopimeloyl-D-alanyl-D-alanine synthetase, EC 6.3.2.10
   D-Alanyl-D-alanine + ATP C10H12N5O13P3 + UDP-N-acetylmuramoyl-L-alanyl-D-gamma-glutamyl-meso-2,6-diaminopimelate => ADP C10H12N5O10P2 + H+ + Phosphate + UDP-N-acetylmuramoyl-L-alanyl-D-glutamyl-meso-2,6-diaminopimeloyl-D-alanyl-D-alanine  (cytosol)
   Genes: ABAYE0284

5. Phospho-N-acetylmuramoyl-pentapeptide-transferase (meso-2,6-diaminopimelate), EC 2.7.8.13
   Undecaprenyl phosphate + UDP-N-acetylmuramoyl-L-alanyl-D-glutamyl-meso-2,6-diaminopimeloyl-D-alanyl-D-alanine => Undecaprenyl-diphospho-N-acetylmuramoyl-L-alanyl-D-glutamyl-meso-2,6-diaminopimeloyl-D-alanyl-D-alanine + UMP C9H11N2O9P  (cytosol)
   Genes: ABAYE0285

6. UDP-N-acetylglucosamine-N-acetylmuramyl-(pentapeptide)pyrophosphoryl-undecaprenol N-acetylglucosamine transferase, EC 2.4.1.227
   UDP-N-acetyl-D-glucosamine + Undecaprenyl-diphospho-N-acetylmuramoyl-L-alanyl-D-glutamyl-meso-2,6-diaminopimeloyl-D-alanyl-D-alanine => H+ + Undecaprenyl-diphospho-N-acetylmuramoyl-(N-acetylglucosamine)-L-ala-D-glu-meso-2,6-diaminopimeloyl-D-ala-D-ala + UDP C9H11N2O12P2  (cytosol)
   Genes: ABAYE0148

7. GLNSP3, EC 6.3.1.2
   ATP C10H12N5O13P3 + Ammonium + Undecaprenyl-diphospho-N-acetylmuramoyl-(N-acetylglucosamine)-L-ala-D-glu-meso-2,6-diaminopimeloyl-D-ala-D-ala => ADP C10H12N5O10P2 + H+ + Phosphate + Undecaprenyl-diphospho-N-acetylmuramoyl-(N-acetylglucosamine)-L-alanyl-D-glutaminyl-meso-2,6-diaminopimeloyl-D-alanyl-D-alanine  (cytosol)
   Genes: ABAYE1126 or ABAYE1425

8. PPEPTIDO
   Undecaprenyl-diphospho-N-acetylmuramoyl-(N-acetylglucosamine)-L-alanyl-D-glutaminyl-meso-2,6-diaminopimeloyl-D-alanyl-D-alanine => Ppeptido + Undecaprenyl diphosphate  (cytosol)

9. PEPTIDO
   D-Alanine [cytosol] + Ppeptido [cytosol] => 0.8 D-Alanine [extracellular space] + 0.9208 Peptido [cytosol]

10. Undecaprenyl-diphosphatase
   H2O + Undecaprenyl diphosphate => H+ + Phosphate + Undecaprenyl phosphate  (cytosol)
   Genes: ABAYE0716

11. LADMA6
   5 Glycine + Undecaprenyl-diphospho-N-acetylmuramoyl-L-alanyl-D-glutamyl-meso-2,6-diaminopimeloyl-D-alanyl-D-alanine => Undecaprenyl-diphospho-N-acetylmuramoyl-(N-acetylglucosamine)-L-alanyl-D-glutaminyl-meso-2,6-diaminopimeloyl-D-alanyl-D-alanine  (cytosol)

Genes: ABAYE0149, ABAYE3524, ABAYE0283, ABAYE0284, ABAYE0285, ABAYE0148, ABAYE1126, ABAYE1425, ABAYE0716

Subsystem: Peptidoglycan biosynthesis